Benzoxazinoid biosynthesis in Rhodospirillum rubrum (strain ATCC 11170 / NCIB 8255)
Subsystem of Path2Models BMID000000141321, a genome-scale metabolic model of Rhodospirillum rubrum (strain ATCC 11170 / NCIB 8255). It holds 1 reaction and 4 genes.
The model assigns no subsystems; reactions are grouped by the KEGG pathway of their KEGG reaction, so a group may be only a fragment of its pathway. Arrows are two-way because the pipeline did not curate directions.

- indole + D-glyceraldehyde 3-phosphate <=> (1S,2R)-1-C-(indol-3-yl)glycerol 3-phosphate(2-) in the intracellular. (1S,2R)-1-C-(indol-3-yl)glycerol 3-phosphate D-glyceraldehyde-3-phosphate-lyase (EC 4.1.2.8, 4.2.1.20), encoded by Rru_A3428 or MetaCyc_GCN1_2011_MONOMER or MetaCyc_GCN1_3487_MONOMER or MetaCyc_GCN1_3488_MONOMER.